Cardiolipin Biosynthesis CL(i-15:0/18:0/i-20:0/23:0) (PW326489)

Organism: Mus musculus
Category: Metabolic
Propagated by homology from PW242216

Description
Cardiolipin (CL) is an important component of the inner mitochondrial membrane where it constitutes about 20% of the total lipid composition. It is essential for the optimal function of numerous enzymes that are involved in mitochondrial energy metabolism (Wikipedia). Cardiolipin biosynthesis occurs mainly in the mitochondria, but there also exists an alternative synthesis route for CDP-diacylglycerol that takes place in the endoplasmic reticulum. This second route may supplement this pathway. All membrane-localized enzymes are coloured dark green in the image. First, dihydroxyacetone phosphate (or glycerone phosphate) from glycolysis is used by the cytosolic enzyme glycerol-3-phosphate dehydrogenase [NAD(+)] to synthesize sn-glycerol 3-phosphate. Second, the mitochondrial outer membrane enzyme glycerol-3-phosphate acyltransferase esterifies an acyl-group to the sn-1 position of sn-glycerol 3-phosphate to form 1-acyl-sn-glycerol 3-phosphate (lysophosphatidic acid or LPA). Third, the enzyme 1-acyl-sn-glycerol-3-phosphate acyltransferase converts LPA into phosphatidic acid (PA or 1,2-diacyl-sn-glycerol 3-phosphate) by esterifying an acyl-group to the sn-2 position of the glycerol backbone. PA is then transferred to the inner mitochondrial membrane to continue cardiolipin synthesis. Fourth, magnesium-dependent phosphatidate cytidylyltransferase catalyzes the conversion of PA into CDP-diacylglycerol. Fifth, CDP-diacylglycerol--glycerol-3-phosphate 3-phosphatidyltransferase synthesizes phosphatidylglycerophosphate (PGP). Sixth, phosphatidylglycerophosphatase and protein-tyrosine phosphatase dephosphorylates PGP to form phosphatidylglycerol (PG). Last, cardiolipin synthase catalyzes the synthesis of cardiolipin by transferring a phosphatidyl group from a second CDP-diacylglycerol to PG. It requires a divalent metal cation cofactor.

Reactions among these elements
1. Dihydroxyacetone phosphate + NADH => Glycerol 3-phosphate + NAD; enzyme: Glycerol-3-phosphate dehydrogenase [NAD(+)], cytoplasmic (Gpd1)
2. Isopentadecanoyl-CoA + Glycerol 3-phosphate => Coenzyme A + LysoPA(i-15:0/0:0); enzyme: Glycerol-3-phosphate acyltransferase

Proteins
Glycerol-3-phosphate dehydrogenase [NAD(+)], cytoplasmic (Gpd1, P13707); Glycerol-3-phosphate dehydrogenase [NAD(+)], cytoplasmic (Gpd1, Q5DTS5); 1-Acyl-sn-glycerol-3-phosphate acyltransferase epsilon (Agpat5, Q9D1E8); 1-acyl-sn-glycerol-3-phosphate acyltransferase epsilon (Agpat5, Q8CGN6); Phosphatidate cytidylyltransferase 2 (Cds2, Q99L43); Phosphatidate cytidylyltransferase 2 (Cds2, Q6NSU1); CDP-diacylglycerol--glycerol-3-phosphate 3-phosphatidyltransferase, mitochondrial (Pgs1, Q8BHF7); CDP-diacylglycerol--glycerol-3-phosphate 3-phosphatidyltransferase, mitochondrial (Pgs1, Q8R4R7); Phosphatidylglycerophosphatase and protein-tyrosine phosphatase 1 (Ptpmt1, Q66GT5); Phosphatidylglycerophosphatase and protein-tyrosine phosphatase 1 (Ptpmt1, Q9D622); Glycerol-3-phosphate acyltransferase; Cardiolipin synthase

Genes in the diagram
Gpam, Crls1

Metabolites
Coenzyme A; Cytidine monophosphate; Cytidine triphosphate; Dihydroxyacetone phosphate; Glycerol 3-phosphate; Hydrogen Ion; Isopentadecanoyl-CoA; LysoPA(i-15:0/0:0); NAD; NADH; PA(i-15:0/18:0); PG(16:0/16:0); Phosphate; Pyrophosphate; Stearoyl-CoA; Water